SLIME reaction in Saccharomyces cerevisiae S288C (part 1 of 2)
Subsystem of The Consensus Genome-Scale Metabolic Model of Yeast (vttresearch/Comp2GPR), a genome-scale metabolic model of Saccharomyces cerevisiae S288C. It holds 188 reactions.

reaction | equation | compartment | EC | gene rule | PMID
inositol-P-ceramide B' (C24) [Golgi] SLIME rxn | inositol-P-ceramide B' (C24) [Golgi] -> 0.910264 inositol-P-ceramide backbone [Golgi] + 0.284483 C18:0 chain [cytoplasm] + 0.368644 C24:0 chain [cytoplasm] | several | - | - | -
lipid chain pseudoreaction | 0.00808584 C16:0 chain + 0.0237302 C16:1 chain + 0.00226632 C18:0 chain + 0.00870664 C18:1 chain -> lipid chain | cytoplasm | - | - | -
inositol-P-ceramide B' (C26) [Golgi] SLIME rxn | inositol-P-ceramide B' (C26) [Golgi] -> 0.938317 inositol-P-ceramide backbone [Golgi] + 0.284483 C18:0 chain [cytoplasm] + 0.396698 C26:0 chain [cytoplasm] | several | - | - | -
inositol-P-ceramide C (C24) [Golgi] SLIME rxn | inositol-P-ceramide C (C24) [Golgi] -> 0.926263 inositol-P-ceramide backbone [Golgi] + 0.284483 C18:0 chain [cytoplasm] + 0.368644 C24:0 chain [cytoplasm] | several | - | - | -
inositol-P-ceramide C (C26) [Golgi] SLIME rxn | inositol-P-ceramide C (C26) [Golgi] -> 0.954317 inositol-P-ceramide backbone [Golgi] + 0.284483 C18:0 chain [cytoplasm] + 0.396698 C26:0 chain [cytoplasm] | several | - | - | -
inositol-P-ceramide A (C24) [Golgi] SLIME rxn | inositol-P-ceramide A (C24) [Golgi] -> 0.894264 inositol-P-ceramide backbone [Golgi] + 0.284483 C18:0 chain [cytoplasm] + 0.368644 C24:0 chain [cytoplasm] | several | - | - | -
inositol-P-ceramide A (C26) [Golgi] SLIME rxn | inositol-P-ceramide A (C26) [Golgi] -> 0.922318 inositol-P-ceramide backbone [Golgi] + 0.284483 C18:0 chain [cytoplasm] + 0.396698 C26:0 chain [cytoplasm] | several | - | - | -
inositol-P-ceramide B (C24) [Golgi] SLIME rxn | inositol-P-ceramide B (C24) [Golgi] -> 0.910264 inositol-P-ceramide backbone [Golgi] + 0.284483 C18:0 chain [cytoplasm] + 0.368644 C24:0 chain [cytoplasm] | several | - | - | -
inositol-P-ceramide B (C26) [Golgi] SLIME rxn | inositol-P-ceramide B (C26) [Golgi] -> 0.938317 inositol-P-ceramide backbone [Golgi] + 0.284483 C18:0 chain [cytoplasm] + 0.396698 C26:0 chain [cytoplasm] | several | - | - | -
inositol-P-ceramide D (C24) [Golgi] SLIME rxn | inositol-P-ceramide D (C24) [Golgi] -> 0.942262 inositol-P-ceramide backbone [Golgi] + 0.284483 C18:0 chain [cytoplasm] + 0.368644 C24:0 chain [cytoplasm] | several | - | - | -
inositol-P-ceramide D (C26) [Golgi] SLIME rxn | inositol-P-ceramide D (C26) [Golgi] -> 0.970316 inositol-P-ceramide backbone [Golgi] + 0.284483 C18:0 chain [cytoplasm] + 0.396698 C26:0 chain [cytoplasm] | several | - | - | -
inositol phosphomannosylinositol phosphoceramide A (C24) [Golgi] SLIME rxn | inositol phosphomannosylinositol phosphoceramide A (C24) [Golgi] -> 1.29853 inositol phosphomannosylinositol phosphoceramide backbone [Golgi] + 0.284483 C18:0 chain [cytoplasm] + 0.368644 C24:0 chain [cytoplasm] | several | - | - | -
inositol phosphomannosylinositol phosphoceramide A (C26) [Golgi] SLIME rxn | inositol phosphomannosylinositol phosphoceramide A (C26) [Golgi] -> 1.32658 inositol phosphomannosylinositol phosphoceramide backbone [Golgi] + 0.284483 C18:0 chain [cytoplasm] + 0.396698 C26:0 chain [cytoplasm] | several | - | - | -
inositol phosphomannosylinositol phosphoceramide B' (C24) [Golgi] SLIME rxn | inositol phosphomannosylinositol phosphoceramide B' (C24) [Golgi] -> 1.31453 inositol phosphomannosylinositol phosphoceramide backbone [Golgi] + 0.284483 C18:0 chain [cytoplasm] + 0.368644 C24:0 chain [cytoplasm] | several | - | - | -
inositol phosphomannosylinositol phosphoceramide B' (C26) [Golgi] SLIME rxn | inositol phosphomannosylinositol phosphoceramide B' (C26) [Golgi] -> 1.34258 inositol phosphomannosylinositol phosphoceramide backbone [Golgi] + 0.284483 C18:0 chain [cytoplasm] + 0.396698 C26:0 chain [cytoplasm] | several | - | - | -
inositol phosphomannosylinositol phosphoceramide B (C24) [Golgi] SLIME rxn | inositol phosphomannosylinositol phosphoceramide B (C24) [Golgi] -> 1.31453 inositol phosphomannosylinositol phosphoceramide backbone [Golgi] + 0.284483 C18:0 chain [cytoplasm] + 0.368644 C24:0 chain [cytoplasm] | several | - | - | -
inositol phosphomannosylinositol phosphoceramide B (C26) [Golgi] SLIME rxn | inositol phosphomannosylinositol phosphoceramide B (C26) [Golgi] -> 1.34258 inositol phosphomannosylinositol phosphoceramide backbone [Golgi] + 0.284483 C18:0 chain [cytoplasm] + 0.396698 C26:0 chain [cytoplasm] | several | - | - | -
inositol phosphomannosylinositol phosphoceramide C (C24) [Golgi] SLIME rxn | inositol phosphomannosylinositol phosphoceramide C (C24) [Golgi] -> 1.33053 inositol phosphomannosylinositol phosphoceramide backbone [Golgi] + 0.284483 C18:0 chain [cytoplasm] + 0.368644 C24:0 chain [cytoplasm] | several | - | - | -
inositol phosphomannosylinositol phosphoceramide C (C26) [Golgi] SLIME rxn | inositol phosphomannosylinositol phosphoceramide C (C26) [Golgi] -> 1.35858 inositol phosphomannosylinositol phosphoceramide backbone [Golgi] + 0.284483 C18:0 chain [cytoplasm] + 0.396698 C26:0 chain [cytoplasm] | several | - | - | -
inositol phosphomannosylinositol phosphoceramide D (C24) [Golgi] SLIME rxn | inositol phosphomannosylinositol phosphoceramide D (C24) [Golgi] -> 1.34653 inositol phosphomannosylinositol phosphoceramide backbone [Golgi] + 0.284483 C18:0 chain [cytoplasm] + 0.368644 C24:0 chain [cytoplasm] | several | - | - | -
inositol phosphomannosylinositol phosphoceramide D (C26) [Golgi] SLIME rxn | inositol phosphomannosylinositol phosphoceramide D (C26) [Golgi] -> 1.37458 inositol phosphomannosylinositol phosphoceramide backbone [Golgi] + 0.284483 C18:0 chain [cytoplasm] + 0.396698 C26:0 chain [cytoplasm] | several | - | - | -
mannosylinositol phosphorylceramide B' (C24) [Golgi] SLIME rxn | mannosylinositol phosphorylceramide B' (C24) [Golgi] -> 1.07241 mannosylinositol phosphorylceramide backbone [Golgi] + 0.284483 C18:0 chain [cytoplasm] + 0.368644 C24:0 chain [cytoplasm] | several | - | - | -
mannosylinositol phosphorylceramide B' (C26) [Golgi] SLIME rxn | mannosylinositol phosphorylceramide B' (C26) [Golgi] -> 1.10046 mannosylinositol phosphorylceramide backbone [Golgi] + 0.284483 C18:0 chain [cytoplasm] + 0.396698 C26:0 chain [cytoplasm] | several | - | - | -
mannosylinositol phosphorylceramide C (C24) [Golgi] SLIME rxn | mannosylinositol phosphorylceramide C (C24) [Golgi] -> 1.08841 mannosylinositol phosphorylceramide backbone [Golgi] + 0.284483 C18:0 chain [cytoplasm] + 0.368644 C24:0 chain [cytoplasm] | several | - | - | -
mannosylinositol phosphorylceramide C (C26) [Golgi] SLIME rxn | mannosylinositol phosphorylceramide C (C26) [Golgi] -> 1.11646 mannosylinositol phosphorylceramide backbone [Golgi] + 0.284483 C18:0 chain [cytoplasm] + 0.396698 C26:0 chain [cytoplasm] | several | - | - | -
mannosylinositol phosphorylceramide A (C24) [Golgi] SLIME rxn | mannosylinositol phosphorylceramide A (C24) [Golgi] -> 1.05641 mannosylinositol phosphorylceramide backbone [Golgi] + 0.284483 C18:0 chain [cytoplasm] + 0.368644 C24:0 chain [cytoplasm] | several | - | - | -
mannosylinositol phosphorylceramide A (C26) [Golgi] SLIME rxn | mannosylinositol phosphorylceramide A (C26) [Golgi] -> 1.08446 mannosylinositol phosphorylceramide backbone [Golgi] + 0.284483 C18:0 chain [cytoplasm] + 0.396698 C26:0 chain [cytoplasm] | several | - | - | -
mannosylinositol phosphorylceramide B (C24) [Golgi] SLIME rxn | mannosylinositol phosphorylceramide B (C24) [Golgi] -> 1.07241 mannosylinositol phosphorylceramide backbone [Golgi] + 0.284483 C18:0 chain [cytoplasm] + 0.368644 C24:0 chain [cytoplasm] | several | - | - | -
mannosylinositol phosphorylceramide B (C26) [Golgi] SLIME rxn | mannosylinositol phosphorylceramide B (C26) [Golgi] -> 1.10046 mannosylinositol phosphorylceramide backbone [Golgi] + 0.284483 C18:0 chain [cytoplasm] + 0.396698 C26:0 chain [cytoplasm] | several | - | - | -
mannosylinositol phosphorylceramide D (C24) [Golgi] SLIME rxn | mannosylinositol phosphorylceramide D (C24) [Golgi] -> 1.1044 mannosylinositol phosphorylceramide backbone [Golgi] + 0.284483 C18:0 chain [cytoplasm] + 0.368644 C24:0 chain [cytoplasm] | several | - | - | -
mannosylinositol phosphorylceramide D (C26) [Golgi] SLIME rxn | mannosylinositol phosphorylceramide D (C26) [Golgi] -> 1.13246 mannosylinositol phosphorylceramide backbone [Golgi] + 0.284483 C18:0 chain [cytoplasm] + 0.396698 C26:0 chain [cytoplasm] | several | - | - | -
1-phosphatidyl-1D-myo-inositol (1-16:0, 2-16:1) [cytoplasm] SLIME rxn | 1-phosphatidyl-1D-myo-inositol (1-16:0, 2-16:1) -> 0.809028 1-phosphatidyl-1D-myo-inositol backbone + 0.256429 C16:0 chain + 0.254413 C16:1 chain | cytoplasm | - | - | -
lipid backbone pseudoreaction | 0.0069103 1-phosphatidyl-1D-myo-inositol backbone + 0.0265829 ergosterol + 0.0068058 ergosterol ester backbone + 0.0014801 fatty acid backbone + 0.0059508 phosphatidyl-L-serine backbone + 0.025783 phosphatidylcholine backbone + 0.0069293 phosphatidylethanolamine backbone + 0.0068571 triglyceride backbone -> lipid backbone | cytoplasm | - | - | -
1-phosphatidyl-1D-myo-inositol (1-16:1, 2-16:1) [cytoplasm] SLIME rxn | 1-phosphatidyl-1D-myo-inositol (1-16:1, 2-16:1) -> 0.807012 1-phosphatidyl-1D-myo-inositol backbone + 0.508826 C16:1 chain | cytoplasm | - | - | -
1-phosphatidyl-1D-myo-inositol (1-18:0, 2-16:1) [cytoplasm] SLIME rxn | 1-phosphatidyl-1D-myo-inositol (1-18:0, 2-16:1) -> 0.837082 1-phosphatidyl-1D-myo-inositol backbone + 0.254413 C16:1 chain + 0.284483 C18:0 chain | cytoplasm | - | - | -
1-phosphatidyl-1D-myo-inositol (1-18:1, 2-16:1) [cytoplasm] SLIME rxn | 1-phosphatidyl-1D-myo-inositol (1-18:1, 2-16:1) -> 0.835066 1-phosphatidyl-1D-myo-inositol backbone + 0.254413 C16:1 chain + 0.282467 C18:1 chain | cytoplasm | - | - | -
1-phosphatidyl-1D-myo-inositol (1-16:0, 2-18:1) [cytoplasm] SLIME rxn | 1-phosphatidyl-1D-myo-inositol (1-16:0, 2-18:1) -> 0.837082 1-phosphatidyl-1D-myo-inositol backbone + 0.256429 C16:0 chain + 0.282467 C18:1 chain | cytoplasm | - | - | -
1-phosphatidyl-1D-myo-inositol (1-16:1, 2-18:1) [cytoplasm] SLIME rxn | 1-phosphatidyl-1D-myo-inositol (1-16:1, 2-18:1) -> 0.835066 1-phosphatidyl-1D-myo-inositol backbone + 0.254413 C16:1 chain + 0.282467 C18:1 chain | cytoplasm | - | - | -
1-phosphatidyl-1D-myo-inositol (1-18:0, 2-18:1) [cytoplasm] SLIME rxn | 1-phosphatidyl-1D-myo-inositol (1-18:0, 2-18:1) -> 0.865136 1-phosphatidyl-1D-myo-inositol backbone + 0.284483 C18:0 chain + 0.282467 C18:1 chain | cytoplasm | - | - | -
1-phosphatidyl-1D-myo-inositol (1-18:1, 2-18:1) [cytoplasm] SLIME rxn | 1-phosphatidyl-1D-myo-inositol (1-18:1, 2-18:1) -> 0.86312 1-phosphatidyl-1D-myo-inositol backbone + 0.564934 C18:1 chain | cytoplasm | - | - | -
ergosteryl palmitoleate [endoplasmic reticulum membrane] SLIME rxn | ergosteryl palmitoleate [endoplasmic reticulum membrane] -> 0.633054 ergosterol ester backbone [endoplasmic reticulum membrane] + 0.254413 C16:1 chain [cytoplasm] | several | - | - | -
ergosteryl oleate [endoplasmic reticulum membrane] SLIME rxn | ergosteryl oleate [endoplasmic reticulum membrane] -> 0.661108 ergosterol ester backbone [endoplasmic reticulum membrane] + 0.282467 C18:1 chain [cytoplasm] | several | - | - | -
palmitate [cytoplasm] SLIME rxn | palmitate -> 0.255421 fatty acid backbone + 0.256429 C16:0 chain | cytoplasm | - | - | -
palmitoleate [cytoplasm] SLIME rxn | palmitoleate -> 0.253405 fatty acid backbone + 0.254413 C16:1 chain | cytoplasm | - | - | -
stearate [cytoplasm] SLIME rxn | stearate -> 0.283475 fatty acid backbone + 0.284483 C18:0 chain | cytoplasm | - | - | -
oleate [cytoplasm] SLIME rxn | oleate -> 0.281459 fatty acid backbone + 0.282467 C18:1 chain | cytoplasm | - | - | -
phosphatidyl-L-serine (1-16:0, 2-16:1) [endoplasmic reticulum membrane] SLIME rxn | phosphatidyl-L-serine (1-16:0, 2-16:1) [endoplasmic reticulum membrane] -> 0.733964 phosphatidyl-L-serine backbone [endoplasmic reticulum membrane] + 0.256429 C16:0 chain [cytoplasm] + 0.254413 C16:1 chain [cytoplasm] | several | - | - | -
phosphatidyl-L-serine (1-16:1, 2-16:1) [endoplasmic reticulum membrane] SLIME rxn | phosphatidyl-L-serine (1-16:1, 2-16:1) [endoplasmic reticulum membrane] -> 0.731948 phosphatidyl-L-serine backbone [endoplasmic reticulum membrane] + 0.508826 C16:1 chain [cytoplasm] | several | - | - | -
phosphatidyl-L-serine (1-18:0, 2-16:1) [endoplasmic reticulum membrane] SLIME rxn | phosphatidyl-L-serine (1-18:0, 2-16:1) [endoplasmic reticulum membrane] -> 0.762018 phosphatidyl-L-serine backbone [endoplasmic reticulum membrane] + 0.254413 C16:1 chain [cytoplasm] + 0.284483 C18:0 chain [cytoplasm] | several | - | - | -
phosphatidyl-L-serine (1-18:1, 2-16:1) [endoplasmic reticulum membrane] SLIME rxn | phosphatidyl-L-serine (1-18:1, 2-16:1) [endoplasmic reticulum membrane] -> 0.760002 phosphatidyl-L-serine backbone [endoplasmic reticulum membrane] + 0.254413 C16:1 chain [cytoplasm] + 0.282467 C18:1 chain [cytoplasm] | several | - | - | -
phosphatidyl-L-serine (1-16:0, 2-18:1) [endoplasmic reticulum membrane] SLIME rxn | phosphatidyl-L-serine (1-16:0, 2-18:1) [endoplasmic reticulum membrane] -> 0.762018 phosphatidyl-L-serine backbone [endoplasmic reticulum membrane] + 0.256429 C16:0 chain [cytoplasm] + 0.282467 C18:1 chain [cytoplasm] | several | - | - | -
phosphatidyl-L-serine (1-16:1, 2-18:1) [endoplasmic reticulum membrane] SLIME rxn | phosphatidyl-L-serine (1-16:1, 2-18:1) [endoplasmic reticulum membrane] -> 0.760002 phosphatidyl-L-serine backbone [endoplasmic reticulum membrane] + 0.254413 C16:1 chain [cytoplasm] + 0.282467 C18:1 chain [cytoplasm] | several | - | - | -
phosphatidyl-L-serine (1-18:0, 2-18:1) [endoplasmic reticulum membrane] SLIME rxn | phosphatidyl-L-serine (1-18:0, 2-18:1) [endoplasmic reticulum membrane] -> 0.790072 phosphatidyl-L-serine backbone [endoplasmic reticulum membrane] + 0.284483 C18:0 chain [cytoplasm] + 0.282467 C18:1 chain [cytoplasm] | several | - | - | -
phosphatidyl-L-serine (1-18:1, 2-18:1) [endoplasmic reticulum membrane] SLIME rxn | phosphatidyl-L-serine (1-18:1, 2-18:1) [endoplasmic reticulum membrane] -> 0.788056 phosphatidyl-L-serine backbone [endoplasmic reticulum membrane] + 0.564934 C18:1 chain [cytoplasm] | several | - | - | -
phosphatidylcholine (1-16:0, 2-16:1) [endoplasmic reticulum membrane] SLIME rxn | phosphatidylcholine (1-16:0, 2-16:1) [endoplasmic reticulum membrane] -> 0.732035 phosphatidylcholine backbone [endoplasmic reticulum membrane] + 0.256429 C16:0 chain [cytoplasm] + 0.254413 C16:1 chain [cytoplasm] | several | - | - | -
phosphatidylcholine (1-16:1, 2-16:1) [endoplasmic reticulum membrane] SLIME rxn | phosphatidylcholine (1-16:1, 2-16:1) [endoplasmic reticulum membrane] -> 0.730019 phosphatidylcholine backbone [endoplasmic reticulum membrane] + 0.508826 C16:1 chain [cytoplasm] | several | - | - | -
phosphatidylcholine (1-18:0, 2-16:1) [endoplasmic reticulum membrane] SLIME rxn | phosphatidylcholine (1-18:0, 2-16:1) [endoplasmic reticulum membrane] -> 0.744089 phosphatidylcholine backbone [endoplasmic reticulum membrane] + 0.254413 C16:1 chain [cytoplasm] + 0.284483 C18:0 chain [cytoplasm] | several | - | - | -
phosphatidylcholine (1-18:1, 2-16:1) [endoplasmic reticulum membrane] SLIME rxn | phosphatidylcholine (1-18:1, 2-16:1) [endoplasmic reticulum membrane] -> 0.742074 phosphatidylcholine backbone [endoplasmic reticulum membrane] + 0.254413 C16:1 chain [cytoplasm] + 0.282467 C18:1 chain [cytoplasm] | several | - | - | -
phosphatidylcholine (1-16:0, 2-18:1) [endoplasmic reticulum membrane] SLIME rxn | phosphatidylcholine (1-16:0, 2-18:1) [endoplasmic reticulum membrane] -> 0.760089 phosphatidylcholine backbone [endoplasmic reticulum membrane] + 0.256429 C16:0 chain [cytoplasm] + 0.282467 C18:1 chain [cytoplasm] | several | - | - | -
phosphatidylcholine (1-16:1, 2-18:1) [endoplasmic reticulum membrane] SLIME rxn | phosphatidylcholine (1-16:1, 2-18:1) [endoplasmic reticulum membrane] -> 0.758073 phosphatidylcholine backbone [endoplasmic reticulum membrane] + 0.254413 C16:1 chain [cytoplasm] + 0.282467 C18:1 chain [cytoplasm] | several | - | - | -
phosphatidylcholine (1-18:0, 2-18:1) [endoplasmic reticulum membrane] SLIME rxn | phosphatidylcholine (1-18:0, 2-18:1) [endoplasmic reticulum membrane] -> 0.772143 phosphatidylcholine backbone [endoplasmic reticulum membrane] + 0.284483 C18:0 chain [cytoplasm] + 0.282467 C18:1 chain [cytoplasm] | several | - | - | -
phosphatidylcholine (1-18:1, 2-18:1) [endoplasmic reticulum membrane] SLIME rxn | phosphatidylcholine (1-18:1, 2-18:1) [endoplasmic reticulum membrane] -> 0.770127 phosphatidylcholine backbone [endoplasmic reticulum membrane] + 0.564934 C18:1 chain [cytoplasm] | several | - | - | -
phosphatidylethanolamine (1-16:0, 2-16:1) [endoplasmic reticulum membrane] SLIME rxn | phosphatidylethanolamine (1-16:0, 2-16:1) [endoplasmic reticulum membrane] -> 0.689954 phosphatidylethanolamine backbone [endoplasmic reticulum membrane] + 0.256429 C16:0 chain [cytoplasm] + 0.254413 C16:1 chain [cytoplasm] | several | - | - | -
phosphatidylethanolamine (1-16:1, 2-16:1) [endoplasmic reticulum membrane] SLIME rxn | phosphatidylethanolamine (1-16:1, 2-16:1) [endoplasmic reticulum membrane] -> 0.687939 phosphatidylethanolamine backbone [endoplasmic reticulum membrane] + 0.508826 C16:1 chain [cytoplasm] | several | - | - | -
phosphatidylethanolamine (1-18:0, 2-16:1) [endoplasmic reticulum membrane] SLIME rxn | phosphatidylethanolamine (1-18:0, 2-16:1) [endoplasmic reticulum membrane] -> 0.718008 phosphatidylethanolamine backbone [endoplasmic reticulum membrane] + 0.254413 C16:1 chain [cytoplasm] + 0.284483 C18:0 chain [cytoplasm] | several | - | - | -
phosphatidylethanolamine (1-18:1, 2-16:1) [endoplasmic reticulum membrane] SLIME rxn | phosphatidylethanolamine (1-18:1, 2-16:1) [endoplasmic reticulum membrane] -> 0.715992 phosphatidylethanolamine backbone [endoplasmic reticulum membrane] + 0.254413 C16:1 chain [cytoplasm] + 0.282467 C18:1 chain [cytoplasm] | several | - | - | -
phosphatidylethanolamine (1-16:0, 2-18:1) [endoplasmic reticulum membrane] SLIME rxn | phosphatidylethanolamine (1-16:0, 2-18:1) [endoplasmic reticulum membrane] -> 0.718008 phosphatidylethanolamine backbone [endoplasmic reticulum membrane] + 0.256429 C16:0 chain [cytoplasm] + 0.282467 C18:1 chain [cytoplasm] | several | - | - | -
phosphatidylethanolamine (1-16:1, 2-18:1) [endoplasmic reticulum membrane] SLIME rxn | phosphatidylethanolamine (1-16:1, 2-18:1) [endoplasmic reticulum membrane] -> 0.715992 phosphatidylethanolamine backbone [endoplasmic reticulum membrane] + 0.254413 C16:1 chain [cytoplasm] + 0.282467 C18:1 chain [cytoplasm] | several | - | - | -
phosphatidylethanolamine (1-18:0, 2-18:1) [endoplasmic reticulum membrane] SLIME rxn | phosphatidylethanolamine (1-18:0, 2-18:1) [endoplasmic reticulum membrane] -> 0.746062 phosphatidylethanolamine backbone [endoplasmic reticulum membrane] + 0.284483 C18:0 chain [cytoplasm] + 0.282467 C18:1 chain [cytoplasm] | several | - | - | -
phosphatidylethanolamine (1-18:1, 2-18:1) [endoplasmic reticulum membrane] SLIME rxn | phosphatidylethanolamine (1-18:1, 2-18:1) [endoplasmic reticulum membrane] -> 0.744046 phosphatidylethanolamine backbone [endoplasmic reticulum membrane] + 0.564934 C18:1 chain [cytoplasm] | several | - | - | -
triglyceride (1-16:0, 2-16:1, 3-16:0) [endoplasmic reticulum membrane] SLIME rxn | triglyceride (1-16:0, 2-16:1, 3-16:0) [endoplasmic reticulum membrane] -> 0.80532 triglyceride backbone [endoplasmic reticulum membrane] + 0.512858 C16:0 chain [cytoplasm] + 0.254413 C16:1 chain [cytoplasm] | several | - | - | -
triglyceride (1-16:0, 2-18:1, 3-16:0) [endoplasmic reticulum membrane] SLIME rxn | triglyceride (1-16:0, 2-18:1, 3-16:0) [endoplasmic reticulum membrane] -> 0.833373 triglyceride backbone [endoplasmic reticulum membrane] + 0.512858 C16:0 chain [cytoplasm] + 0.282467 C18:1 chain [cytoplasm] | several | - | - | -
triglyceride (1-16:1, 2-16:1, 3-16:0) [endoplasmic reticulum membrane] SLIME rxn | triglyceride (1-16:1, 2-16:1, 3-16:0) [endoplasmic reticulum membrane] -> 0.803304 triglyceride backbone [endoplasmic reticulum membrane] + 0.256429 C16:0 chain [cytoplasm] + 0.508826 C16:1 chain [cytoplasm] | several | - | - | -
triglyceride (1-16:1, 2-18:1, 3-16:0) [endoplasmic reticulum membrane] SLIME rxn | triglyceride (1-16:1, 2-18:1, 3-16:0) [endoplasmic reticulum membrane] -> 0.831358 triglyceride backbone [endoplasmic reticulum membrane] + 0.256429 C16:0 chain [cytoplasm] + 0.254413 C16:1 chain [cytoplasm] + 0.282467 C18:1 chain [cytoplasm] | several | - | - | -
triglyceride (1-18:0, 2-16:1, 3-16:0) [endoplasmic reticulum membrane] SLIME rxn | triglyceride (1-18:0, 2-16:1, 3-16:0) [endoplasmic reticulum membrane] -> 0.833373 triglyceride backbone [endoplasmic reticulum membrane] + 0.256429 C16:0 chain [cytoplasm] + 0.254413 C16:1 chain [cytoplasm] + 0.284483 C18:0 chain [cytoplasm] | several | - | - | -
triglyceride (1-18:0, 2-18:1, 3-16:0) [endoplasmic reticulum membrane] SLIME rxn | triglyceride (1-18:0, 2-18:1, 3-16:0) [endoplasmic reticulum membrane] -> 0.861427 triglyceride backbone [endoplasmic reticulum membrane] + 0.256429 C16:0 chain [cytoplasm] + 0.284483 C18:0 chain [cytoplasm] + 0.282467 C18:1 chain [cytoplasm] | several | - | - | -
triglyceride (1-18:1, 2-16:1, 3-16:0) [endoplasmic reticulum membrane] SLIME rxn | triglyceride (1-18:1, 2-16:1, 3-16:0) [endoplasmic reticulum membrane] -> 0.831358 triglyceride backbone [endoplasmic reticulum membrane] + 0.256429 C16:0 chain [cytoplasm] + 0.254413 C16:1 chain [cytoplasm] + 0.282467 C18:1 chain [cytoplasm] | several | - | - | -
triglyceride (1-18:1, 2-18:1, 3-16:0) [endoplasmic reticulum membrane] SLIME rxn | triglyceride (1-18:1, 2-18:1, 3-16:0) [endoplasmic reticulum membrane] -> 0.859411 triglyceride backbone [endoplasmic reticulum membrane] + 0.256429 C16:0 chain [cytoplasm] + 0.564934 C18:1 chain [cytoplasm] | several | - | - | -
triglyceride (1-16:0, 2-16:1, 3-16:1) [endoplasmic reticulum membrane] SLIME rxn | triglyceride (1-16:0, 2-16:1, 3-16:1) [endoplasmic reticulum membrane] -> 0.803304 triglyceride backbone [endoplasmic reticulum membrane] + 0.256429 C16:0 chain [cytoplasm] + 0.508826 C16:1 chain [cytoplasm] | several | - | - | -
triglyceride (1-16:0, 2-18:1, 3-16:1) [endoplasmic reticulum membrane] SLIME rxn | triglyceride (1-16:0, 2-18:1, 3-16:1) [endoplasmic reticulum membrane] -> 0.831358 triglyceride backbone [endoplasmic reticulum membrane] + 0.256429 C16:0 chain [cytoplasm] + 0.254413 C16:1 chain [cytoplasm] + 0.282467 C18:1 chain [cytoplasm] | several | - | - | -
triglyceride (1-16:1, 2-16:1, 3-16:1) [endoplasmic reticulum membrane] SLIME rxn | triglyceride (1-16:1, 2-16:1, 3-16:1) [endoplasmic reticulum membrane] -> 0.801288 triglyceride backbone [endoplasmic reticulum membrane] + 0.763239 C16:1 chain [cytoplasm] | several | - | - | -
triglyceride (1-16:1, 2-18:1, 3-16:1) [endoplasmic reticulum membrane] SLIME rxn | triglyceride (1-16:1, 2-18:1, 3-16:1) [endoplasmic reticulum membrane] -> 0.829342 triglyceride backbone [endoplasmic reticulum membrane] + 0.508826 C16:1 chain [cytoplasm] + 0.282467 C18:1 chain [cytoplasm] | several | - | - | -
triglyceride (1-18:0, 2-16:1, 3-16:1) [endoplasmic reticulum membrane] SLIME rxn | triglyceride (1-18:0, 2-16:1, 3-16:1) [endoplasmic reticulum membrane] -> 0.831358 triglyceride backbone [endoplasmic reticulum membrane] + 0.508826 C16:1 chain [cytoplasm] + 0.284483 C18:0 chain [cytoplasm] | several | - | - | -
triglyceride (1-18:0, 2-18:1, 3-16:1) [endoplasmic reticulum membrane] SLIME rxn | triglyceride (1-18:0, 2-18:1, 3-16:1) [endoplasmic reticulum membrane] -> 0.859411 triglyceride backbone [endoplasmic reticulum membrane] + 0.254413 C16:1 chain [cytoplasm] + 0.284483 C18:0 chain [cytoplasm] + 0.282467 C18:1 chain [cytoplasm] | several | - | - | -
triglyceride (1-18:1, 2-16:1, 3-16:1) [endoplasmic reticulum membrane] SLIME rxn | triglyceride (1-18:1, 2-16:1, 3-16:1) [endoplasmic reticulum membrane] -> 0.829342 triglyceride backbone [endoplasmic reticulum membrane] + 0.508826 C16:1 chain [cytoplasm] + 0.282467 C18:1 chain [cytoplasm] | several | - | - | -
triglyceride (1-18:1, 2-18:1, 3-16:1) [endoplasmic reticulum membrane] SLIME rxn | triglyceride (1-18:1, 2-18:1, 3-16:1) [endoplasmic reticulum membrane] -> 0.857395 triglyceride backbone [endoplasmic reticulum membrane] + 0.254413 C16:1 chain [cytoplasm] + 0.564934 C18:1 chain [cytoplasm] | several | - | - | -
triglyceride (1-16:0, 2-16:1, 3-18:0) [endoplasmic reticulum membrane] SLIME rxn | triglyceride (1-16:0, 2-16:1, 3-18:0) [endoplasmic reticulum membrane] -> 0.833373 triglyceride backbone [endoplasmic reticulum membrane] + 0.256429 C16:0 chain [cytoplasm] + 0.254413 C16:1 chain [cytoplasm] + 0.284483 C18:0 chain [cytoplasm] | several | - | - | -
triglyceride (1-16:0, 2-18:1, 3-18:0) [endoplasmic reticulum membrane] SLIME rxn | triglyceride (1-16:0, 2-18:1, 3-18:0) [endoplasmic reticulum membrane] -> 0.861427 triglyceride backbone [endoplasmic reticulum membrane] + 0.256429 C16:0 chain [cytoplasm] + 0.284483 C18:0 chain [cytoplasm] + 0.282467 C18:1 chain [cytoplasm] | several | - | - | -
triglyceride (1-16:1, 2-16:1, 3-18:0) [endoplasmic reticulum membrane] SLIME rxn | triglyceride (1-16:1, 2-16:1, 3-18:0) [endoplasmic reticulum membrane] -> 0.831358 triglyceride backbone [endoplasmic reticulum membrane] + 0.508826 C16:1 chain [cytoplasm] + 0.284483 C18:0 chain [cytoplasm] | several | - | - | -
triglyceride (1-16:1, 2-18:1, 3-18:0) [endoplasmic reticulum membrane] SLIME rxn | triglyceride (1-16:1, 2-18:1, 3-18:0) [endoplasmic reticulum membrane] -> 0.859411 triglyceride backbone [endoplasmic reticulum membrane] + 0.254413 C16:1 chain [cytoplasm] + 0.284483 C18:0 chain [cytoplasm] + 0.282467 C18:1 chain [cytoplasm] | several | - | - | -
triglyceride (1-18:0, 2-16:1, 3-18:0) [endoplasmic reticulum membrane] SLIME rxn | triglyceride (1-18:0, 2-16:1, 3-18:0) [endoplasmic reticulum membrane] -> 0.861427 triglyceride backbone [endoplasmic reticulum membrane] + 0.254413 C16:1 chain [cytoplasm] + 0.568965 C18:0 chain [cytoplasm] | several | - | - | -
triglyceride (1-18:0, 2-18:1, 3-18:0) [endoplasmic reticulum membrane] SLIME rxn | triglyceride (1-18:0, 2-18:1, 3-18:0) [endoplasmic reticulum membrane] -> 0.889481 triglyceride backbone [endoplasmic reticulum membrane] + 0.568965 C18:0 chain [cytoplasm] + 0.282467 C18:1 chain [cytoplasm] | several | - | - | -
triglyceride (1-18:1, 2-16:1, 3-18:0) [endoplasmic reticulum membrane] SLIME rxn | triglyceride (1-18:1, 2-16:1, 3-18:0) [endoplasmic reticulum membrane] -> 0.859411 triglyceride backbone [endoplasmic reticulum membrane] + 0.254413 C16:1 chain [cytoplasm] + 0.284483 C18:0 chain [cytoplasm] + 0.282467 C18:1 chain [cytoplasm] | several | - | - | -
triglyceride (1-18:1, 2-18:1, 3-18:0) [endoplasmic reticulum membrane] SLIME rxn | triglyceride (1-18:1, 2-18:1, 3-18:0) [endoplasmic reticulum membrane] -> 0.887465 triglyceride backbone [endoplasmic reticulum membrane] + 0.284483 C18:0 chain [cytoplasm] + 0.564934 C18:1 chain [cytoplasm] | several | - | - | -
triglyceride (1-16:0, 2-16:1, 3-18:1) [endoplasmic reticulum membrane] SLIME rxn | triglyceride (1-16:0, 2-16:1, 3-18:1) [endoplasmic reticulum membrane] -> 0.831358 triglyceride backbone [endoplasmic reticulum membrane] + 0.256429 C16:0 chain [cytoplasm] + 0.254413 C16:1 chain [cytoplasm] + 0.282467 C18:1 chain [cytoplasm] | several | - | - | -
triglyceride (1-16:0, 2-18:1, 3-18:1) [endoplasmic reticulum membrane] SLIME rxn | triglyceride (1-16:0, 2-18:1, 3-18:1) [endoplasmic reticulum membrane] -> 0.859411 triglyceride backbone [endoplasmic reticulum membrane] + 0.256429 C16:0 chain [cytoplasm] + 0.564934 C18:1 chain [cytoplasm] | several | - | - | -